One subsystem of PST_model (zhaoxin1010/zhaoxin), a genome-scale metabolic model of an organism or community that the file does not name: 4 reactions.
The model file names no subsystems; reactions are grouped by the subsystem or pathway that their identifiers have in BiGG, VMH, KEGG or MetaCyc, so a group may be only a fragment of its pathway.

- H2S2O3 + HCN ⇌ Sulfite + Thiocyanate in the cytosol. thiosulfate:cyanide sulfurtranserase (EC 2.8.1.1), no gene assigned.
- H2O + O2 + Sulfite → H2O2 + Sulfate in the cytosol. Sulfite:oxygen oxidoreductase, no gene assigned.
- 3 H2O + H2S + 3 NADP ⇌ 4 H + 3 NADPH + Sulfite in the cytosol. hydrogen-sulfide:NADP+ oxidoreductase (EC 1.8.1.2, 1.8.2.2), no gene assigned.
- 3_phosphoadenylylsulfate + Reduced thioredoxin → Adenosine_3_5_bisphosphate + Sulfite + Oxidized thioredoxin in the cytosol. adenosine 3',5'-bisphosphate,sulfite:oxidized-thioredoxin oxidoreductase (EC 1.8.4.8), no gene assigned.

Subsystem: Sulfur metabolism